GEM_ADVE_OB3b_pMMO_DC (junwony/OB3b_GEM): Amino sugar and nucleotide sugar metabolism
Organism: an organism or community that the file does not name
11 reactions and 13 genes.
The model file names no subsystems; reactions are grouped by the subsystem or pathway that their identifiers have in BiGG, VMH, KEGG or MetaCyc, so a group may be only a fragment of its pathway.

reaction | equation | compartment | EC | gene rule | PMID
N-Acetyl-D-glucosamine-6-phosphate amidohydrolase | H2O + N-Acetyl-D-glucosamine 6-phosphate <-> Acetate + D-Glucosamine phosphate | cytosol | 3.5.1.25 | ADVE02_v2_11502 | -
D-glucosamine-6-phosphate aminohydrolase (ketol isomerizing) | H2O + D-Glucosamine phosphate -> NH3 + D-fructose-6-phosphate | cytosol | 3.5.99.6 | ADVE02_v2_11501 | -
D-Glucosamine 1-phosphate 1,6-phosphomutase | D-Glucosamine1-phosphate <-> D-Glucosamine phosphate | cytosol | 5.4.2.10 | ADVE02_v2_10834 and ADVE02_v2_11638 | -
UDP-N-acetylmuramate:NADP+ oxidoreductase | NADP + UDP-MurNAc <-> NADPH + H+ + UDP-N-acetylglucosamine enolpyruvate | cytosol | 1.3.1.98, 1.1.1.158 | ADVE02_v2_12772 | -
Phosphoenolpyruvate:UDP-N-acetyl-D-glucosamine 1-carboxyvinyl-transferase | UDP-N-acetylglucosamine + Phosphoenolpyruvate <-> Phosphate + UDP-N-acetylglucosamine enolpyruvate | cytosol | 2.5.1.7 | ADVE02_v2_13167 | -
chitobiose N-acetylglucosaminohydrolase | H2O + Chitobiose -> 2 N-Acetyl-D-glucosamine | cytosol | 3.2.1.52 | ADVE02_v2_11503 | -
Acetyl-CoA:D-glucosamine-1-phosphate N-acetyltransferase | Acetyl-CoA + D-Glucosamine1-phosphate -> CoA + H+ + N-Acetyl-D-glucosamine1-phosphate | cytosol | 2.3.1.157 | ADVE02_v2_13220 | -
UTP:N-acetyl-alpha-D-glucosamine-1-phosphate uridylyltransferase | UTP + N-Acetyl-D-glucosamine1-phosphate <-> PPi + UDP-N-acetylglucosamine | cytosol | 2.7.7.23 | ADVE02_v2_13220 | -
UDP-N-acetyl-D-glucosamine 2-epimerase | H2O + UDP-N-acetylglucosamine -> UDP + N-Acetyl-D-mannosamine | cytosol | 3.2.1.183, 5.1.3.14 | ADVE02_v2_10492 | -
UDP-N-acetyl-D-glucosamine 4-epimerase | UDP-N-acetylglucosamine <-> UDP-N-acetyl-D-galactosamine | cytosol | 5.1.3.2, 5.1.3.7 | ADVE02_v2_11637 and ADVE02_v2_13095 and ADVE02_v2_14337 and ADVE02_v2_11611 | -
UDP-N-acetyl-D-glucosamine 2-epimerase | UDP-N-acetylglucosamine <-> UDP-N-acetyl-D-mannosamine | cytosol | 5.1.3.14 | ADVE02_v2_10492 | -

Genes: ADVE02_v2_10492, ADVE02_v2_11637, ADVE02_v2_13095, ADVE02_v2_14337, ADVE02_v2_11611, ADVE02_v2_11502, ADVE02_v2_11501, ADVE02_v2_12772, ADVE02_v2_13167, ADVE02_v2_11503, ADVE02_v2_13220, ADVE02_v2_10834, ADVE02_v2_11638